# Degradation of aromatic compounds - Nocardiopsis akebiae
KEGG pathway nake01220
Organism: Nocardiopsis akebiae (Prokaryotes > Bacteria > Actinomycetota > Nocardiopsis)
Derived from the reference map by orthology, which does not show that the pathway is active here.
Class: Pathway map

Reactions
- Catechol => 2-Hydroxymuconate semialdehyde. Catechol + Oxygen <=> 2-Hydroxymuconate semialdehyde (R00816, EC 1.13.11.2). Catalysed by catechol 2,3-dioxygenase: KGD83_11925.
- 2-Hydroxymuconate <=> gamma-Oxalocrotonate (R03966, EC 5.3.2.6). Catalysed by 4-oxalocrotonate tautomerase: KGD83_15610.
- 4-Hydroxy-2-oxopentanoate => Pyruvate + Acetaldehyde. Acetaldehyde + Pyruvate <=> 4-Hydroxy-2-oxopentanoate (R00750, EC 4.1.3.39). Catalysed by 4-hydroxy 2-oxovalerate aldolase: KGD83_14260.
- 4-Methylcatechol => 2-Hydroxy-5-methyl-cis,cis-muconic semialdehyde. 4-Methylcatechol + Oxygen <=> 2-Hydroxy-5-methyl-cis,cis-muconic semialdehyde (R05295, EC 1.13.11.2). Catalysed by catechol 2,3-dioxygenase: KGD83_11925.
- 2-Hydroxy-5-methyl-cis,cis-muconate <=> 2-Oxo-5-methyl-cis-muconate (R05389, EC 5.3.2.6). Catalysed by 4-oxalocrotonate tautomerase: KGD83_15610.
- trans-Cinnamate => cis-3-(3-Carboxyethenyl)-3,5-cyclohexadiene-1,2-diol. trans-Cinnamate + Oxygen + NADH + H+ <=> cis-3-(3-Carboxyethenyl)-3,5-cyclohexadiene-1,2-diol + NAD+ (R06783, EC 1.14.12.19). Catalysed by 3-phenylpropionate/trans-cinnamate dioxygenase ferredoxin component: KGD83_10795.
- trans-3-Hydroxycinnamate => trans-2,3-Dihydroxycinnamate. trans-3-Hydroxycinnamate + Oxygen + NADH + H+ <=> trans-2,3-Dihydroxycinnamate + H2O + NAD+ (R06787, EC 1.14.13.127). Catalysed by 3-(3-hydroxy-phenyl)propionate hydroxylase: KGD83_16815.
- 2-Oxo-2,3-dihydrofuran-5-acetate => 3-Oxoadipate. 2-Oxo-2,3-dihydrofuran-5-acetate + H2O <=> 3-Oxoadipate (R02991, EC 3.1.1.24). Catalysed by 3-oxoadipate enol-lactonase: pcaD (KGD83_14140), KGD83_28025.
- 2,3-Dihydroxytoluene => 2-Hydroxy-6-keto-2,4-heptadienoate. 2,3-Dihydroxytoluene + Oxygen <=> 2-Hydroxy-6-keto-2,4-heptadienoate (R04089, EC 1.13.11.2). Catalysed by catechol 2,3-dioxygenase: KGD83_11925.
- Cyclohexanone => epsilon-Caprolactone. Cyclohexanone + Oxygen + NADPH + H+ <=> epsilon-Caprolactone + NADP+ + H2O (R02231, EC 1.14.13.22). Catalysed by cyclohexanone monooxygenase: KGD83_26635.
- Adipate semialdehyde => Adipate. Adipate semialdehyde + NADP+ + H2O <=> Adipate + NADPH + H+ (R05099, EC 1.2.1.4). Catalysed by NADP-dependent aldehyde dehydrogenase: KGD83_28310.
- 3-Vinylcatechol => 2-Hydroxy-6-oxoocta-2,4,7-trienoate. 3-Vinylcatechol + Oxygen <=> 2-Hydroxy-6-oxoocta-2,4,7-trienoate (R05404, EC 1.13.11.2). Catalysed by catechol 2,3-dioxygenase: KGD83_11925.
- 3-(3-Hydroxyphenyl)propanoic acid => 3-(2,3-Dihydroxyphenyl)propanoate. 3-(3-Hydroxyphenyl)propanoic acid + Oxygen + NADH + H+ <=> 3-(2,3-Dihydroxyphenyl)propanoate + H2O + NAD+ (R06786, EC 1.14.13.127). Catalysed by 3-(3-hydroxy-phenyl)propionate hydroxylase: KGD83_16815.
- Phenylpropanoate => cis-3-(Carboxy-ethyl)-3,5-cyclo-hexadiene-1,2-diol. Phenylpropanoate + Oxygen + NADH + H+ <=> cis-3-(Carboxy-ethyl)-3,5-cyclo-hexadiene-1,2-diol + NAD+ (R06782, EC 1.14.12.19). Catalysed by 3-phenylpropionate/trans-cinnamate dioxygenase ferredoxin component: KGD83_10795.
- 1-Hydroxymethylnaphthalene => 1-Naphthaldehyde. 1-Hydroxymethylnaphthalene + NAD+ <=> 1-Naphthaldehyde + NADH + H+ (R06917, EC 1.1.1.1). Catalysed by S-(hydroxymethyl)glutathione dehydrogenase / alcohol dehydrogenase: KGD83_14320; alcohol dehydrogenase, propanol-preferring: KGD83_19320, KGD83_20035.
- (2-Naphthyl)methanol => 2-Naphthaldehyde. (2-Naphthyl)methanol + NAD+ <=> 2-Naphthaldehyde + NADH + H+ (R06927, EC 1.1.1.1). Catalysed by S-(hydroxymethyl)glutathione dehydrogenase / alcohol dehydrogenase: KGD83_14320; alcohol dehydrogenase, propanol-preferring: KGD83_19320, KGD83_20035.
